One subsystem of blankName (QuantitativeBiology/ai-hackathon-humangem), a genome-scale metabolic model of Homo sapiens: 44 reactions and 17 genes.

1. MAR07501
   chondroitin sulfate A (GalNAc4S-GlcA) proteoglycan + H2O → [protein]-L-serine + chondroitin sulfate A (GalNAc4S-GlcA), free chain  (lysosome)

2. MAR07502, EC 3.1.6.12
   chondroitin sulfate A (GalNAc4S-GlcA), free chain + H2O → chondroitin sulfate A (GalNAc4S-GlcA), degradation product 1 + H+ + sulfate  (lysosome)
   Genes: ARSB

3. MAR07504, EC 3.2.1.52
   chondroitin sulfate A (GalNAc4S-GlcA), degradation product 1 + H2O → chondroitin sulfate A (GalNAc4S-GlcA), degradation product 2 + N-acetylgalactosamine  (lysosome)
   Genes: HEXB or HEXD or HEXA

4. MAR07505, EC 3.2.1.31
   chondroitin sulfate A (GalNAc4S-GlcA), degradation product 2 + H2O → chondroitin sulfate A (GalNAc4S-GlcA), degradation product 3 + glucuronate  (lysosome)
   Genes: KL or GUSB

5. MAR07506, EC 3.1.6.12
   chondroitin sulfate A (GalNAc4S-GlcA), degradation product 3 + H2O → chondroitin sulfate A (GalNAc4S-GlcA), degradation product 4 + H+ + sulfate  (lysosome)
   Genes: ARSB

6. MAR07507, EC 3.2.1.35, 3.2.1.52
   chondroitin sulfate A (GalNAc4S-GlcA), degradation product 4 + H2O → chondroitin sulfate A (GalNAc4S-GlcA), degradation product 5 + N-acetylgalactosamine  (lysosome)
   Genes: HEXB or HYAL2 or HYAL4 or SPAM1 or HYAL1 or HEXD or HYAL3 or HEXA

7. MAR07508
   chondroitin sulfate A (GalNAc4S-GlcA), degradation product 5 + 4 H2O → D-xylose + 2 galactose + glucuronate + H+ + sulfate  (lysosome)

8. MAR07503, EC 3.2.1.35, 3.2.1.52
   chondroitin sulfate A (GalNAc4S-GlcA), free chain + 2 H2O → chondroitin sulfate A (GalNAc4S-GlcA), degradation product 2 + H+ + N-acetylgalactosamine + sulfate  (lysosome)
   Genes: HEXB or HYAL2 or HYAL4 or SPAM1 or HYAL1 or HEXD or HYAL3 or HEXA

9. MAR07513
   chondroitin sulfate B - dermatan sulfate (IdoA2S-GalNAc4S) proteoglycan + H2O → [protein]-L-serine + chondroitin sulfate B - dermatan sulfate (IdoA2S-GalNAc4S), free chain  (lysosome)

10. MAR07514, EC 3.1.6.12
   chondroitin sulfate B - dermatan sulfate (IdoA2S-GalNAc4S), free chain + H2O → chondroitin sulfate B - dermatan sulfate (IdoA2S-GalNAc4S), degradation product 1 + H+ + sulfate  (lysosome)
   Genes: ARSB

11. MAR07516, EC 3.2.1.52
   chondroitin sulfate B - dermatan sulfate (IdoA2S-GalNAc4S), degradation product 1 + H2O → chondroitin sulfate B - dermatan sulfate (IdoA2S-GalNAc4S), degradation product 2 + N-acetylgalactosamine  (lysosome)
   Genes: HEXB or HEXD or HEXA

12. MAR07517, EC 3.1.6.13
   chondroitin sulfate B - dermatan sulfate (IdoA2S-GalNAc4S), degradation product 2 + H2O → chondroitin sulfate B - dermatan sulfate (IdoA2S-GalNAc4S), degradation product 3 + H+ + sulfate  (lysosome)
   Genes: IDS

13. MAR07518, EC 3.2.1.76
   chondroitin sulfate B - dermatan sulfate (IdoA2S-GalNAc4S), degradation product 3 + H2O → chondroitin sulfate A (GalNAc4S-GlcA), degradation product 3 + L-iduronic acid  (lysosome)
   Genes: IDUA

14. MAR07515, EC 3.2.1.35, 3.2.1.52
   chondroitin sulfate B - dermatan sulfate (IdoA2S-GalNAc4S), free chain + 2 H2O → chondroitin sulfate B - dermatan sulfate (IdoA2S-GalNAc4S), degradation product 2 + H+ + N-acetylgalactosamine + sulfate  (lysosome)
   Genes: HEXB or HYAL2 or HYAL4 or SPAM1 or HYAL1 or HEXD or HYAL3 or HEXA

15. MAR07525
   chondroitin sulfate C (GalNAc6S-GlcA) proteoglycan + H2O → [protein]-L-serine + chondroitin sulfate C (GalNAc6S-GlcA), free chain  (lysosome)

16. MAR07526, EC 3.1.6.4, 3.2.1.18, 3.2.1.23, 3.4.16.5
   chondroitin sulfate C (GalNAc6S-GlcA), free chain + H2O → chondroitin sulfate C (GalNAc6S-GlcA), degradation product 1 + H+ + sulfate  (lysosome)
   Genes: CTSA and GALNS and GLB1 and NEU1

17. MAR07528, EC 3.2.1.52
   chondroitin sulfate C (GalNAc6S-GlcA), degradation product 1 + H2O → chondroitin sulfate C (GalNAc6S-GlcA), degradation product 2 + N-acetylgalactosamine  (lysosome)
   Genes: HEXB or HEXD or HEXA

18. MAR07529, EC 3.2.1.31
   chondroitin sulfate C (GalNAc6S-GlcA), degradation product 2 + H2O → chondroitin sulfate C (GalNAc6S-GlcA), degradation product 3 + glucuronate  (lysosome)
   Genes: KL or GUSB

19. MAR07530, EC 3.1.6.4, 3.2.1.18, 3.2.1.23, 3.4.16.5
   chondroitin sulfate C (GalNAc6S-GlcA), degradation product 3 + H2O → chondroitin sulfate C (GalNAc6S-GlcA), degradation product 4 + H+ + sulfate  (lysosome)
   Genes: CTSA and GALNS and GLB1 and NEU1

20. MAR07532, EC 3.2.1.52
   chondroitin sulfate C (GalNAc6S-GlcA), degradation product 4 + H2O → chondroitin sulfate C (GalNAc6S-GlcA), degradation product 5 + N-acetylgalactosamine  (lysosome)
   Genes: HEXB or HEXD or HEXA

21. MAR07533
   chondroitin sulfate C (GalNAc6S-GlcA), degradation product 5 + 4 H2O → D-xylose + 2 galactose + glucuronate + H+ + sulfate  (lysosome)

22. MAR07531, EC 3.2.1.52
   chondroitin sulfate C (GalNAc6S-GlcA), degradation product 3 + 2 H2O → chondroitin sulfate C (GalNAc6S-GlcA), degradation product 5 + H+ + N-acetylgalactosamine + sulfate  (lysosome)
   Genes: HEXB or HEXD or HEXA

23. MAR07527, EC 3.2.1.52
   chondroitin sulfate C (GalNAc6S-GlcA), free chain + 2 H2O → chondroitin sulfate C (GalNAc6S-GlcA), degradation product 2 + H+ + N-acetylgalactosamine + sulfate  (lysosome)
   Genes: HEXB or HEXD or HEXA

24. MAR07541
   chondroitin sulfate D (GlcNAc6S-GlcA2S) proteoglycan + H2O → [protein]-L-serine + chondroitin sulfate D (GlcNAc6S-GlcA2S), free chain  (lysosome)

25. MAR07542, EC 3.1.6.4, 3.2.1.18, 3.2.1.23, 3.4.16.5
   chondroitin sulfate D (GlcNAc6S-GlcA2S), free chain + H2O → chondroitin sulfate D (GlcNAc6S-GlcA2S), degradation product 1 + H+ + sulfate  (lysosome)
   Genes: CTSA and GALNS and GLB1 and NEU1

26. MAR07544, EC 3.2.1.52
   chondroitin sulfate D (GlcNAc6S-GlcA2S), degradation product 1 + H2O → chondroitin sulfate D (GlcNAc6S-GlcA2S), degradation product 2 + N-acetylgalactosamine  (lysosome)
   Genes: HEXB or HEXD or HEXA

27. MAR07545
   chondroitin sulfate D (GlcNAc6S-GlcA2S), degradation product 2 + H2O → chondroitin sulfate D (GlcNAc6S-GlcA2S), degradation product 3 + H+ + sulfate  (lysosome)

28. MAR07546, EC 3.2.1.31
   chondroitin sulfate D (GlcNAc6S-GlcA2S), degradation product 3 + H2O → chondroitin sulfate D (GlcNAc6S-GlcA2S), degradation product 4 + glucuronate  (lysosome)
   Genes: KL or GUSB

29. MAR07547, EC 3.1.6.4, 3.2.1.18, 3.2.1.23, 3.4.16.5
   chondroitin sulfate D (GlcNAc6S-GlcA2S), degradation product 4 + H2O → chondroitin sulfate D (GlcNAc6S-GlcA2S), degradation product 5 + H+ + sulfate  (lysosome)
   Genes: CTSA and GALNS and GLB1 and NEU1

30. MAR07549, EC 3.2.1.52
   chondroitin sulfate D (GlcNAc6S-GlcA2S), degradation product 5 + H2O → chondroitin sulfate D (GlcNAc6S-GlcA2S), degradation product 6 + N-acetylgalactosamine  (lysosome)
   Genes: HEXB or HEXD or HEXA

31. MAR07550
   chondroitin sulfate D (GlcNAc6S-GlcA2S), degradation product 6 + H2O → chondroitin sulfate C (GalNAc6S-GlcA), degradation product 5 + H+ + sulfate  (lysosome)

32. MAR07548, EC 3.2.1.52
   chondroitin sulfate D (GlcNAc6S-GlcA2S), degradation product 4 + 2 H2O → chondroitin sulfate D (GlcNAc6S-GlcA2S), degradation product 6 + H+ + N-acetylgalactosamine + sulfate  (lysosome)
   Genes: HEXB or HEXD or HEXA

33. MAR07543, EC 3.2.1.52
   chondroitin sulfate D (GlcNAc6S-GlcA2S), free chain + 2 H2O → chondroitin sulfate D (GlcNAc6S-GlcA2S), degradation product 2 + H+ + N-acetylgalactosamine + sulfate  (lysosome)
   Genes: HEXB or HEXD or HEXA

34. MAR07557
   chondroitin sulfate E (GalNAc4,6diS-GlcA) proteoglycan + H2O → [protein]-L-serine + chondroitin sulfate E (GalNAc4,6diS-GlcA), free chain  (lysosome)

35. MAR07558, EC 3.1.6.12
   chondroitin sulfate E (GalNAc4,6diS-GlcA), free chain + H2O → chondroitin sulfate E (GalNAc4,6diS-GlcA), degradation product 1 + H+ + sulfate  (lysosome)
   Genes: ARSB

36. MAR07560, EC 3.1.6.4, 3.2.1.18, 3.2.1.23, 3.4.16.5
   chondroitin sulfate E (GalNAc4,6diS-GlcA), degradation product 1 + H2O → chondroitin sulfate E (GalNAc4,6diS-GlcA), degradation product 2 + H+ + sulfate  (lysosome)
   Genes: CTSA and GALNS and GLB1 and NEU1

37. MAR07561, EC 3.2.1.52
   chondroitin sulfate E (GalNAc4,6diS-GlcA), degradation product 2 + H2O → chondroitin sulfate E (GalNAc4,6diS-GlcA), degradation product 3 + N-acetylgalactosamine  (lysosome)
   Genes: HEXB or HEXD or HEXA

38. MAR07562, EC 3.2.1.31
   chondroitin sulfate E (GalNAc4,6diS-GlcA), degradation product 3 + H2O → chondroitin sulfate E (GalNAc4,6diS-GlcA), degradation product 4 + glucuronate  (lysosome)
   Genes: KL or GUSB

39. MAR07563, EC 3.2.1.52
   chondroitin sulfate E (GalNAc4,6diS-GlcA), degradation product 4 + 3 H2O → chondroitin sulfate E (GalNAc4,6diS-GlcA), degradation product 7 + 2 H+ + N-acetylgalactosamine + 2 sulfate  (lysosome)
   Genes: HEXB or HEXD or HEXA

40. MAR07567
   chondroitin sulfate E (GalNAc4,6diS-GlcA), degradation product 7 + 5 H2O → D-xylose + 2 galactose + glucuronate + 2 H+ + 2 sulfate  (lysosome)

41. MAR07564, EC 3.1.6.12
   chondroitin sulfate E (GalNAc4,6diS-GlcA), degradation product 4 + H2O → chondroitin sulfate E (GalNAc4,6diS-GlcA), degradation product 5 + H+ + sulfate  (lysosome)
   Genes: ARSB

42. MAR07565, EC 3.4.16.5, 3.2.1.35, 3.1.6.4, 3.2.1.23
   chondroitin sulfate E (GalNAc4,6diS-GlcA), degradation product 5 + H2O → chondroitin sulfate E (GalNAc4,6diS-GlcA), degradation product 6 + H+ + sulfate  (lysosome)
   Genes: CTSA or HYAL2 or HYAL4 or SPAM1 or HYAL1 or GALNS or GLB1 or HYAL3

43. MAR07566, EC 3.2.1.52
   chondroitin sulfate E (GalNAc4,6diS-GlcA), degradation product 6 + H2O → chondroitin sulfate E (GalNAc4,6diS-GlcA), degradation product 7 + N-acetylgalactosamine  (lysosome)
   Genes: HEXB or HEXD or HEXA

44. MAR07559, EC 3.2.1.35, 3.2.1.52
   chondroitin sulfate E (GalNAc4,6diS-GlcA), free chain + 3 H2O → chondroitin sulfate E (GalNAc4,6diS-GlcA), degradation product 3 + 2 H+ + N-acetylgalactosamine + 2 sulfate  (lysosome)
   Genes: HEXB or HYAL2 or HYAL4 or SPAM1 or HYAL1 or HEXD or HYAL3 or HEXA

Subsystem: Chondroitin sulfate degradation